SRR9219915.asm1 (Gibbons-Lab/2021_microbiome_course_data): Tyrosine, Tryptophan, and Phenylalanine Metabolism
Organism: an organism or community that the file does not name
20 reactions and 25 genes.
The model file names no subsystems; reactions are grouped by the subsystem or pathway that their identifiers have in BiGG, VMH, KEGG or MetaCyc, so a group may be only a fragment of its pathway.

- D-Erythrose 4-phosphate + H2O + Phosphoenolpyruvate → 2-Dehydro-3-deoxy-D-arabino-heptonate 7-phosphate + Phosphate in the cytosol. 3-deoxy-D-arabino-heptulosonate 7-phosphate synthetase (EC 2.5.1.54), encoded by k141_17_291 or k141_17_292.
- 2-Dehydro-3-deoxy-D-arabino-heptonate 7-phosphate → 3-Dehydroquinate + Phosphate in the cytosol. 3-dehydroquinate synthase (EC 4.2.3.4), encoded by k141_27_298.
- 3-Dehydroquinate → 3-Dehydroshikimate + H2O in the cytosol. 3-dehydroquinate dehydratase, irreversible (EC 4.2.1.10), encoded by k141_14_44 or k141_27_297 or k141_27_298.
- 3-Dehydroshikimate + H+ + Nicotinamide adenine dinucleotide phosphate - reduced ⇌ Nicotinamide adenine dinucleotide phosphate + Shikimate in the cytosol. Shikimate dehydrogenase (EC 1.1.1.25, 1.1.1.282), encoded by k141_27_166 or k141_27_298.
- ATP + Shikimate → ADP + H+ + Shikimate 5-phosphate in the cytosol. Shikimate kinase (EC 2.7.1.71), encoded by k141_27_298.
- Phosphoenolpyruvate + Shikimate 5-phosphate ⇌ 5-O-(1-Carboxyvinyl)-3-phosphoshikimate + Phosphate in the cytosol. 3-phosphoshikimate 1-carboxyvinyltransferase (EC 2.5.1.19), encoded by k141_27_298 or k141_27_321 or k141_9_95.
- 5-O-(1-Carboxyvinyl)-3-phosphoshikimate → Chorismate + Phosphate in the cytosol. Chorismate synthase (EC 4.2.3.5), encoded by k141_27_299.
- Chorismate + L-Glutamine → Anthranilate + L-Glutamate + H+ + Pyruvate in the cytosol. Anthranilate synthase (EC 4.1.3.27), encoded by k141_17_36 or k141_27_108 or (k141_17_36 and k141_27_108) or (k141_27_108 and k141_9_53).
- Anthranilate + 5-Phospho-alpha-D-ribose 1-diphosphate → Diphosphate + N-(5-Phospho-D-ribosyl)anthranilate in the cytosol. Anthranilate phosphoribosyltransferase (EC 2.4.2.18), encoded by k141_17_36 or k141_27_108 or k141_9_53.
- N-(5-Phospho-D-ribosyl)anthranilate → 1-(2-Carboxyphenylamino)-1-deoxy-D-ribulose 5-phosphate in the cytosol. Phosphoribosylanthranilate isomerase (irreversible) (EC 5.3.1.24), encoded by k141_27_511 or k141_9_156.
- 1-(2-Carboxyphenylamino)-1-deoxy-D-ribulose 5-phosphate + H+ → C'-(3-Indolyl)-glycerol 3-phosphate + CO2 + H2O in the cytosol. Indole-3-glycerol-phosphate synthase (EC 4.1.1.48), encoded by k141_17_36 or k141_27_109.
- C'-(3-Indolyl)-glycerol 3-phosphate + L-Serine → Glyceraldehyde 3-phosphate + H2O + L-Tryptophan in the cytosol. Tryptophan synthase (indoleglycerol phosphate) (EC 4.2.1.20), encoded by k141_27_109 or k141_27_110 or (k141_27_109 and k141_27_110).
- C'-(3-Indolyl)-glycerol 3-phosphate → Glyceraldehyde 3-phosphate + Indole in the cytosol. Tryptophan synthase (indoleglycerol phosphate) (EC 4.1.2.8, 4.2.1.20), encoded by k141_27_109 or k141_27_110 or (k141_27_109 and k141_27_110).
- Indole + L-Serine → H2O + L-Tryptophan in the cytosol. Tryptophan synthase (indole) (EC 4.2.1.122, 4.2.1.20), encoded by k141_27_109 or (k141_27_109 and k141_27_110).
- 2-Oxoglutarate + L-Phenylalanine ⇌ L-Glutamate + Phenylpyruvate in the cytosol. Phenylalanine transaminase (EC 2.6.1.1, 2.6.1.5, 2.6.1.57, 2.6.1.9), encoded by k141_17_214 or k141_17_264 or k141_20_13 or k141_27_159 or k141_27_529 or k141_9_160 or k141_9_259.
- 2-Oxoglutarate + L-Tyrosine ⇌ 3-(4-Hydroxyphenyl)pyruvate + L-Glutamate in the cytosol. Tyrosine transaminase (EC 2.6.1.1, 2.6.1.5, 2.6.1.57, 2.6.1.9), encoded by k141_17_214 or k141_17_264 or k141_20_13 or k141_27_159 or k141_27_529 or k141_9_160 or k141_9_259.
- 3-(4-Hydroxyphenyl)pyruvate + L-Glutamate → 2-Oxoglutarate + L-Tyrosine in the cytosol. Tyrosine transaminase  irreversible (EC 2.6.1.1, 2.6.1.5, 2.6.1.57, 2.6.1.9), encoded by k141_17_264.
- Chorismate → Prephenate in the cytosol. Chorismate mutase (EC 5.4.99.5), encoded by k141_14_59.
- Nicotinamide adenine dinucleotide + Prephenate → 3-(4-Hydroxyphenyl)pyruvate + CO2 + Nicotinamide adenine dinucleotide - reduced in the cytosol. Prephenate dehydrogenase (EC 1.3.1.12), encoded by k141_14_59 or k141_9_95.
- H+ + Prephenate → CO2 + H2O + Phenylpyruvate in the cytosol. Prephenate dehydratase (EC 4.2.1.51, 4.2.1.91), encoded by k141_9_96.